output_orthofinder_from_ec042 (PaulineGHG/aucomana), a genome-scale metabolic model of an organism or community that the file does not name: subsystems with one or two reactions (part 3 of 6)

- a menaquinone [cytosol] + 2 H+ [cytosol] + formate [extracellular] -> a menaquinol [cytosol] + CO2 [extracellular] + H+ [extracellular]. formate dehydrogenase (menaquinone), encoded by (c1907) or (c4843) or (c5624) or (c5623) or (c1906) or (c4842).
- nitrate [cytosol] + 2 H+ [cytosol] + a menaquinol [cytosol] -> nitrite [cytosol] + H2O [cytosol] + a menaquinone [cytosol] + 2 H+ [extracellular]. periplasmic nitrate reductase, encoded by (c1897) or (c1899) or (c1685) or (c1900) or (c2745) or (c1898).
Subsystem: nitrate reduction III (dissimilatory)

- geranyl diphosphate + isopentenyl diphosphate -> (2E,6E)-farnesyl diphosphate + diphosphate in the cytosol. geranyltranstransferase, encoded by c0532.
Subsystem: stellatic acid biosynthesis

- geranyl diphosphate + isopentenyl diphosphate -> (2E,6E)-farnesyl diphosphate + diphosphate in the cytosol. geranyltranstransferase, encoded by c0532.
Subsystem: methyl phomopsenoate biosynthesis

- geranyl diphosphate + isopentenyl diphosphate -> (2E,6E)-farnesyl diphosphate + diphosphate in the cytosol. geranyltranstransferase, encoded by c0532.
- isopentenyl diphosphate <-> prenyl diphosphate in the cytosol. isopentenyl-diphosphate delta-isomerase, encoded by (c3467) or (c3467).
Subsystem: trans, trans-farnesyl diphosphate biosynthesis

- geranyl diphosphate + isopentenyl diphosphate -> (2E,6E)-farnesyl diphosphate + diphosphate in the cytosol. geranyltranstransferase, encoded by c0532.
- isopentenyl diphosphate <-> prenyl diphosphate in the cytosol. isopentenyl-diphosphate delta-isomerase, encoded by (c3467) or (c3467).
Subsystem: bisabolene biosynthesis (engineered)

- geranyl diphosphate + isopentenyl diphosphate -> (2E,6E)-farnesyl diphosphate + diphosphate in the cytosol. geranyltranstransferase, encoded by c0532.
- isopentenyl diphosphate <-> prenyl diphosphate in the cytosol. isopentenyl-diphosphate delta-isomerase, encoded by (c3467) or (c3467).
Subsystem: all-trans-farnesol biosynthesis

- α-L-fucopyranose <-> L-fuculose in the cytosol. L-fucose isomerase, encoded by c3371.
- L-fuculose 1-phosphate -> glycerone phosphate + (S)-lactaldehyde in the cytosol. L-fuculose phosphate aldolase, encoded by c3368.
Subsystem: fucose degradation

- L-fuculose 1-phosphate -> glycerone phosphate + (S)-lactaldehyde in the cytosol. L-fuculose phosphate aldolase, encoded by c3368.
- (S)-lactaldehyde + H2O + NAD+ -> (S)-lactate + NADH + 2 H+ in the cytosol. aldehyde dehydrogenase A, encoded by c1842.
Subsystem: lactate biosynthesis (archaea)

- 4-aminobutanoate + 2-oxoglutarate <-> succinate semialdehyde + L-glutamate in the cytosol. 4-aminobutyrate aminotransferase, encoded by c3210.
- H+ + L-glutamate -> CO2 + 4-aminobutanoate in the cytosol. glutamate decarboxylase beta subunit, encoded by (c1922 and c4328) or (c1922 and c4328).
Subsystem: GABA shunt

- 4-aminobutanoate + 2-oxoglutarate <-> succinate semialdehyde + L-glutamate in the cytosol. 4-aminobutyrate aminotransferase, encoded by c3210.
- succinate semialdehyde + H2O + NADP+ -> succinate + NADPH + 2 H+ in the cytosol. succinate-semialdehyde dehydrogenase [NADP+], encoded by c3209.
Subsystem: nicotine degradation I (pyridine pathway)

- 4-aminobutanoate + 2-oxoglutarate <-> succinate semialdehyde + L-glutamate in the cytosol. 4-aminobutyrate aminotransferase, encoded by c3210.
Subsystem: 4-aminobutanoate degradation I

- 4-aminobutanoate + 2-oxoglutarate <-> succinate semialdehyde + L-glutamate in the cytosol. 4-aminobutyrate aminotransferase, encoded by c3210.
- succinate semialdehyde + H2O + NADP+ -> succinate + NADPH + 2 H+ in the cytosol. succinate-semialdehyde dehydrogenase [NADP+], encoded by c3209.
Subsystem: 4-aminobutanoate degradation II

- 4-aminobutanoate + 2-oxoglutarate <-> succinate semialdehyde + L-glutamate in the cytosol. 4-aminobutyrate aminotransferase, encoded by c3210.
- butanoyl-CoA + acetate <-> butanoate + acetyl-CoA in the cytosol. acetate CoA-transferase, encoded by (c2765) or (c2764).
Subsystem: 4-aminobutanoate degradation V

- 4-aminobutanoate + 2-oxoglutarate <-> succinate semialdehyde + L-glutamate in the cytosol. 4-aminobutyrate aminotransferase, encoded by c3210.
- succinate semialdehyde + NAD(P)+ + H2O -> NAD(P)H + succinate + 2 H+ in the cytosol. succinate-semialdehyde dehydrogenase [NADP+], encoded by c3209.
Subsystem: 4-aminobutanoate degradation III

- galactarate -> 5-dehydro-4-deoxy-D-glucarate + H2O in the cytosol. putative D-galactarate dehydratase/altronate hydrolase, encoded by c3849.
Subsystem: D-galactarate degradation II

- α-D-galactopyranose + ATP <-> H+ + α-D-galactose 1-phosphate + ADP in the cytosol. galactokinase, encoded by c0833.
- UDP-α-D-glucose <-> UDP-α-D-galactose in the cytosol. UDP-glucose 4-epimerase, encoded by c0835.
Subsystem: D-galactose detoxification

- aldehydo-D-galacturonate <-> D-tagaturonate in the cytosol. uronate isomerase, encoded by c3850.
Subsystem: pectin degradation II

- a 5,10-methenyltetrahydrofolate + H2O <-> an N10-formyltetrahydrofolate + H+ in the cytosol. bifunctional protein FolD [includes: methylenetetrahydrofolat dehydrogenase; methenyltetrahydrofolate cyclohydrolase], encoded by c0645.
- an N10-formyltetrahydrofolate + N1-(5-phospho-β-D-ribosyl)glycinamide <-> a tetrahydrofolate + N2-formyl-N1-(5-phospho-β-D-ribosyl)glycinamide + H+ in the cytosol. phosphoribosylglycinamide formyltransferase 1, encoded by c3018.
Subsystem: tetrahydrofolate salvage from 5,10-methenyltetrahydrofolate

- GDP-α-D-mannose -> GDP-4-dehydro-α-D-rhamnose + H2O in the cytosol. GDP-mannose 4,6-dehydratase, encoded by c2579.
Subsystem: GDP-N-formyl-alpha-D-perosamine biosynthesis

- GDP-α-D-mannose -> GDP-4-dehydro-α-D-rhamnose + H2O in the cytosol. GDP-mannose 4,6-dehydratase, encoded by c2579.
Subsystem: GDP-D-perosamine biosynthesis

- GDP-α-D-mannose -> GDP-4-dehydro-α-D-rhamnose + H2O in the cytosol. GDP-mannose 4,6-dehydratase, encoded by c2579.
Subsystem: PWY-8225

- GDP-α-D-mannose -> GDP-4-dehydro-α-D-rhamnose + H2O in the cytosol. GDP-mannose 4,6-dehydratase, encoded by c2579.
Subsystem: GDP-6-deoxy-D-talose biosynthesis

- GDP-α-D-mannose -> GDP-4-dehydro-α-D-rhamnose + H2O in the cytosol. GDP-mannose 4,6-dehydratase, encoded by c2579.
Subsystem: GDP-D-rhamnose biosynthesis

- GDP-α-D-mannose -> GDP-4-dehydro-α-D-rhamnose + H2O in the cytosol. GDP-mannose 4,6-dehydratase, encoded by c2579.
Subsystem: GDP-mycosamine biosynthesis

- GDP-α-D-mannose -> GDP-4-dehydro-α-D-rhamnose + H2O in the cytosol. GDP-mannose 4,6-dehydratase, encoded by c2579.
Subsystem: GDP-L-colitose biosynthesis

- GDP + a reduced thioredoxin -> dGDP + an oxidized thioredoxin + H2O in the cytosol. ribonucleoside-diphosphate reductase 1, encoded by (c2777) or (c3229) or (c2776) or (c3228).
Subsystem: guanosine deoxyribonucleotides de novo biosynthesis I

- D-glycerate + ATP -> H+ + 2-phospho-D-glycerate + ADP in the cytosol. glycerate kinase 1, encoded by (c0628) or (c3879).
Subsystem: 2-O-alpha-mannosyl-D-glycerate degradation

- UDP-N-acetyl-α-D-glucosamine + di-trans,octa-cis-undecaprenyl phosphate -> α-D-GlcNAc-PP-Und + UMP in the cytosol. undecaprenyl-phosphate alpha-N-acetylglucosaminyltransferase, encoded by c4704.
Subsystem: Salmonella enterica serotype O:6,7 O antigen biosynthesis

- UDP-N-acetyl-α-D-glucosamine + di-trans,octa-cis-undecaprenyl phosphate -> α-D-GlcNAc-PP-Und + UMP in the cytosol. undecaprenyl-phosphate alpha-N-acetylglucosaminyltransferase, encoded by c4704.
Subsystem: Escherichia coli serotype O:183/Shigella boydii serotype O:10 O antigen biosynthesis

- UDP-N-acetyl-α-D-glucosamine + di-trans,octa-cis-undecaprenyl phosphate -> α-D-GlcNAc-PP-Und + UMP in the cytosol. undecaprenyl-phosphate alpha-N-acetylglucosaminyltransferase, encoded by c4704.
Subsystem: Escherichia coli serotype O:77/Salmonella enterica serotype O:6,14 O antigen biosynthesis

- UDP-N-acetyl-α-D-glucosamine + di-trans,octa-cis-undecaprenyl phosphate -> α-D-GlcNAc-PP-Und + UMP in the cytosol. undecaprenyl-phosphate alpha-N-acetylglucosaminyltransferase, encoded by c4704.
Subsystem: Escherichia coli serotype O:107 O antigen biosynthesis

- UDP-N-acetyl-α-D-glucosamine + di-trans,octa-cis-undecaprenyl phosphate -> α-D-GlcNAc-PP-Und + UMP in the cytosol. undecaprenyl-phosphate alpha-N-acetylglucosaminyltransferase, encoded by c4704.
- UDP-N-acetyl-α-D-glucosamine <-> UDP-N-acetyl-α-D-mannosamine in the cytosol. UDP-N-acetyl-D-glucosamine 2-epimerase, encoded by c4706.
Subsystem: Salmonella enterica serotype O:54 O antigen biosynthesis

- UDP-N-acetyl-α-D-glucosamine + di-trans,octa-cis-undecaprenyl phosphate -> α-D-GlcNAc-PP-Und + UMP in the cytosol. undecaprenyl-phosphate alpha-N-acetylglucosaminyltransferase, encoded by c4704.
Subsystem: Escherichia coli serotype O:55/Salmonella enterica serotype O:50 O antigen biosynthesis

- UDP-N-acetyl-α-D-glucosamine + di-trans,octa-cis-undecaprenyl phosphate -> α-D-GlcNAc-PP-Und + UMP in the cytosol. undecaprenyl-phosphate alpha-N-acetylglucosaminyltransferase, encoded by c4704.
Subsystem: Escherichia coli serotype O:111/Salmonella enterica serotype O:35 O antigen biosynthesis

- UDP-N-acetyl-α-D-glucosamine + di-trans,octa-cis-undecaprenyl phosphate -> α-D-GlcNAc-PP-Und + UMP in the cytosol. undecaprenyl-phosphate alpha-N-acetylglucosaminyltransferase, encoded by c4704.
Subsystem: Escherichia coli serotype O:117 O antigen biosynthesis

- UDP-N-acetyl-α-D-glucosamine + di-trans,octa-cis-undecaprenyl phosphate -> α-D-GlcNAc-PP-Und + UMP in the cytosol. undecaprenyl-phosphate alpha-N-acetylglucosaminyltransferase, encoded by c4704.
Subsystem: Escherichia coli serotype O:177 O antigen biosynthesis

- UDP-N-acetyl-α-D-glucosamine + di-trans,octa-cis-undecaprenyl phosphate -> α-D-GlcNAc-PP-Und + UMP in the cytosol. undecaprenyl-phosphate alpha-N-acetylglucosaminyltransferase, encoded by c4704.
Subsystem: Escherichia coli serotype O:86 O antigen biosynthesis

- UDP-N-acetyl-α-D-glucosamine + di-trans,octa-cis-undecaprenyl phosphate -> α-D-GlcNAc-PP-Und + UMP in the cytosol. undecaprenyl-phosphate alpha-N-acetylglucosaminyltransferase, encoded by c4704.
Subsystem: Escherichia coli serotype O:127 O antigen biosynthesis

- UDP-N-acetyl-α-D-glucosamine + di-trans,octa-cis-undecaprenyl phosphate -> α-D-GlcNAc-PP-Und + UMP in the cytosol. undecaprenyl-phosphate alpha-N-acetylglucosaminyltransferase, encoded by c4704.
Subsystem: Salmonella enterica serotype O:18 O antigen biosynthesis

- UDP-N-acetyl-α-D-glucosamine + di-trans,octa-cis-undecaprenyl phosphate -> α-D-GlcNAc-PP-Und + UMP in the cytosol. undecaprenyl-phosphate alpha-N-acetylglucosaminyltransferase, encoded by c4704.
Subsystem: Escherichia coli serotype O:15 O antigen biosynthesis

- UDP-N-acetyl-α-D-glucosamine + di-trans,octa-cis-undecaprenyl phosphate -> α-D-GlcNAc-PP-Und + UMP in the cytosol. undecaprenyl-phosphate alpha-N-acetylglucosaminyltransferase, encoded by c4704.
Subsystem: Escherichia coli serotype O:169 O antigen biosynthesis

- UDP-N-acetyl-α-D-glucosamine + di-trans,octa-cis-undecaprenyl phosphate -> α-D-GlcNAc-PP-Und + UMP in the cytosol. undecaprenyl-phosphate alpha-N-acetylglucosaminyltransferase, encoded by c4704.
Subsystem: Escherichia coli serotype O:149/Shigella boydii serotype O1 O antigen biosynthesis

- UDP-N-acetyl-α-D-glucosamine + di-trans,octa-cis-undecaprenyl phosphate -> α-D-GlcNAc-PP-Und + UMP in the cytosol. undecaprenyl-phosphate alpha-N-acetylglucosaminyltransferase, encoded by c4704.
Subsystem: Escherichia coli serotype O:9a O antigen biosynthesis

- UDP-N-acetyl-α-D-glucosamine + di-trans,octa-cis-undecaprenyl phosphate -> α-D-GlcNAc-PP-Und + UMP in the cytosol. undecaprenyl-phosphate alpha-N-acetylglucosaminyltransferase, encoded by c4704.
Subsystem: Escherichia coli serotype O:21/Salmonella enterica serotype O:38 O antigen biosynthesis

- UDP-N-acetyl-α-D-glucosamine + di-trans,octa-cis-undecaprenyl phosphate -> α-D-GlcNAc-PP-Und + UMP in the cytosol. undecaprenyl-phosphate alpha-N-acetylglucosaminyltransferase, encoded by c4704.
Subsystem: Escherichia coli serotype O:51/Salmonella enterica serotype O:57 O antigen biosynthesis

- UDP-N-acetyl-α-D-glucosamine + di-trans,octa-cis-undecaprenyl phosphate -> α-D-GlcNAc-PP-Und + UMP in the cytosol. undecaprenyl-phosphate alpha-N-acetylglucosaminyltransferase, encoded by c4704.
Subsystem: Escherichia coli serotype O:8 O antigen biosynthesis

- UDP-N-acetyl-α-D-glucosamine + di-trans,octa-cis-undecaprenyl phosphate -> α-D-GlcNAc-PP-Und + UMP in the cytosol. undecaprenyl-phosphate alpha-N-acetylglucosaminyltransferase, encoded by c4704.
Subsystem: Escherichia coli serotype O:56 O antigen biosynthesis

- UDP-N-acetyl-α-D-glucosamine + di-trans,octa-cis-undecaprenyl phosphate -> α-D-GlcNAc-PP-Und + UMP in the cytosol. undecaprenyl-phosphate alpha-N-acetylglucosaminyltransferase, encoded by c4704.
Subsystem: Escherichia coli serotype O:128 O antigen biosynthesis

- UDP-N-acetyl-α-D-glucosamine + di-trans,octa-cis-undecaprenyl phosphate -> α-D-GlcNAc-PP-Und + UMP in the cytosol. undecaprenyl-phosphate alpha-N-acetylglucosaminyltransferase, encoded by c4704.
Subsystem: Escherichia coli serotype O:152 O antigen biosynthesis

- UDP-N-acetyl-α-D-glucosamine + di-trans,octa-cis-undecaprenyl phosphate -> α-D-GlcNAc-PP-Und + UMP in the cytosol. undecaprenyl-phosphate alpha-N-acetylglucosaminyltransferase, encoded by c4704.
Subsystem: Escherichia coli serotype O:157/Salmonella enterica serotype O:30 O antigen biosynthesis

- UDP-N-acetyl-α-D-glucosamine + di-trans,octa-cis-undecaprenyl phosphate -> α-D-GlcNAc-PP-Und + UMP in the cytosol. undecaprenyl-phosphate alpha-N-acetylglucosaminyltransferase, encoded by c4704.
Subsystem: Salmonella enterica serotype O:13 O antigen biosynthesis

- UDP-N-acetyl-α-D-glucosamine + di-trans,octa-cis-undecaprenyl phosphate -> α-D-GlcNAc-PP-Und + UMP in the cytosol. undecaprenyl-phosphate alpha-N-acetylglucosaminyltransferase, encoded by c4704.
Subsystem: Escherichia coli serotype O:49 O antigen biosynthesis

- UDP-N-acetyl-α-D-glucosamine + di-trans,octa-cis-undecaprenyl phosphate -> α-D-GlcNAc-PP-Und + UMP in the cytosol. undecaprenyl-phosphate alpha-N-acetylglucosaminyltransferase, encoded by c4704.
Subsystem: Escherichia coli serotype O:50 O antigen biosynthesis

- UDP-N-acetyl-α-D-glucosamine + di-trans,octa-cis-undecaprenyl phosphate -> α-D-GlcNAc-PP-Und + UMP in the cytosol. undecaprenyl-phosphate alpha-N-acetylglucosaminyltransferase, encoded by c4704.
Subsystem: Escherichia coli serotype O:7 O antigen biosynthesis

- UDP-N-acetyl-α-D-glucosamine + di-trans,octa-cis-undecaprenyl phosphate -> α-D-GlcNAc-PP-Und + UMP in the cytosol. undecaprenyl-phosphate alpha-N-acetylglucosaminyltransferase, encoded by c4704.
- UDP-N-acetyl-α-D-glucosamine <-> UDP-N-acetyl-α-D-mannosamine in the cytosol. UDP-N-acetyl-D-glucosamine 2-epimerase, encoded by c4706.
Subsystem: Escherichia coli serotype O:1B/Salmonella enterica serotype O:42 O antigen biosynthesis

- UDP-N-acetyl-α-D-glucosamine + di-trans,octa-cis-undecaprenyl phosphate -> α-D-GlcNAc-PP-Und + UMP in the cytosol. undecaprenyl-phosphate alpha-N-acetylglucosaminyltransferase, encoded by c4704.
Subsystem: Shigella boydii serotype 6 O antigen biosynthesis

- UDP-N-acetyl-α-D-glucosamine + di-trans,octa-cis-undecaprenyl phosphate -> α-D-GlcNAc-PP-Und + UMP in the cytosol. undecaprenyl-phosphate alpha-N-acetylglucosaminyltransferase, encoded by c4704.
Subsystem: Escherichia coli serotype O:71/Salmonella enterica serotype O:28ac O antigen biosynthesis

- UDP-N-acetyl-α-D-glucosamine + di-trans,octa-cis-undecaprenyl phosphate -> α-D-GlcNAc-PP-Und + UMP in the cytosol. undecaprenyl-phosphate alpha-N-acetylglucosaminyltransferase, encoded by c4704.
Subsystem: Escherichia coli serotype O:52 O antigen biosynthesis

- UDP-N-acetyl-α-D-glucosamine + di-trans,octa-cis-undecaprenyl phosphate -> α-D-GlcNAc-PP-Und + UMP in the cytosol. undecaprenyl-phosphate alpha-N-acetylglucosaminyltransferase, encoded by c4704.
Subsystem: Escherichia coli serotype O:2 O antigen biosynthesis

- UDP-N-acetyl-α-D-glucosamine + di-trans,octa-cis-undecaprenyl phosphate -> α-D-GlcNAc-PP-Und + UMP in the cytosol. undecaprenyl-phosphate alpha-N-acetylglucosaminyltransferase, encoded by c4704.
Subsystem: Escherichia coli serotype O:104 O antigen biosynthesis

- UDP-N-acetyl-α-D-glucosamine + di-trans,octa-cis-undecaprenyl phosphate -> α-D-GlcNAc-PP-Und + UMP in the cytosol. undecaprenyl-phosphate alpha-N-acetylglucosaminyltransferase, encoded by c4704.
Subsystem: Escherichia coli serotype O:9 O antigen biosynthesis

- UDP-N-acetyl-α-D-glucosamine + di-trans,octa-cis-undecaprenyl phosphate -> α-D-GlcNAc-PP-Und + UMP in the cytosol. undecaprenyl-phosphate alpha-N-acetylglucosaminyltransferase, encoded by c4704.
Subsystem: Salmonella enterica serotype O:39 O antigen biosynthesis

- UDP-N-acetyl-α-D-glucosamine + di-trans,octa-cis-undecaprenyl phosphate -> α-D-GlcNAc-PP-Und + UMP in the cytosol. undecaprenyl-phosphate alpha-N-acetylglucosaminyltransferase, encoded by c4704.
- UDP-N-acetyl-α-D-glucosamine <-> UDP-N-acetyl-α-D-mannosamine in the cytosol. UDP-N-acetyl-D-glucosamine 2-epimerase, encoded by c4706.
Subsystem: Escherichia coli serotype O:85/Salmonella enterica serotype O:17 O antigen biosynthesis

- α-D-glucopyranose 1-phosphate + H+ + UTP <-> UDP-α-D-glucose + diphosphate in the cytosol. UTP--glucose-1-phosphate uridylyltransferase, encoded by (c1700) or (c2567).
- α-D-glucopyranose 1-phosphate <-> D-glucopyranose 6-phosphate in the cytosol. phosphoglucomutase, encoded by c0775.
Subsystem: UDP-alpha-D-glucose biosynthesis I

- D-glucarate -> H2O + 5-dehydro-4-deoxy-D-glucarate in the cytosol. glucarate dehydratase, encoded by (c3350) or (c3352).
Subsystem: D-glucarate degradation II

- D-glucopyranose + ATP -> D-glucopyranose 6-phosphate + ADP + H+ in the cytosol. Glucokinase, encoded by c2927.
- D-glucopyranose 6-phosphate <-> β-D-fructofuranose 6-phosphate in the cytosol. glucose-6-phosphate isomerase, encoded by c4991.
Subsystem: sucrose degradation III (sucrose invertase)

- α,α-trehalose 6-phosphate + H2O -> D-glucopyranose 6-phosphate + D-glucopyranose in the cytosol. trehalose-6-phosphate hydrolase, encoded by c5338.
- D-glucopyranose + ATP -> D-glucopyranose 6-phosphate + ADP + H+ in the cytosol. Glucokinase, encoded by c2927.
Subsystem: trehalose degradation I (low osmolarity)

- D-glucopyranose + ATP -> D-glucopyranose 6-phosphate + ADP + H+ in the cytosol. Glucokinase, encoded by c2927.
- α-D-glucopyranose 1-phosphate <-> D-glucopyranose 6-phosphate in the cytosol. phosphoglucomutase, encoded by c0775.
Subsystem: trehalose degradation V

- D-glucopyranose + ATP -> D-glucopyranose 6-phosphate + ADP + H+ in the cytosol. Glucokinase, encoded by c2927.
Subsystem: trehalose degradation IV

- D-glucopyranose + ATP -> D-glucopyranose 6-phosphate + ADP + H+ in the cytosol. Glucokinase, encoded by c2927.
- α,α-trehalose + H2O -> β-D-glucopyranose + α-D-glucopyranose in the cytosol. periplasmic trehalase, encoded by (c1654) or (c4330).
Subsystem: trehalose degradation II (cytosolic)

- D-glucopyranose + ATP -> D-glucopyranose 6-phosphate + ADP + H+ in the cytosol. Glucokinase, encoded by c2927.
- α-D-glucopyranose 1-phosphate <-> D-glucopyranose 6-phosphate in the cytosol. phosphoglucomutase, encoded by c0775.
Subsystem: GDP-glucose biosynthesis

- D-gluconate + NAD(P)+ <-> 5-dehydro-D-gluconate + NAD(P)H + H+ in the cytosol. putative short chain dehydrogenase, encoded by c3332.
- ATP + D-gluconate -> H+ + D-gluconate 6-phosphate + ADP in the cytosol. thermoresistant gluconokinase, encoded by c4225.
Subsystem: L-idonate degradation

- ATP + D-gluconate -> H+ + D-gluconate 6-phosphate + ADP in the cytosol. thermoresistant gluconokinase, encoded by c4225.
Subsystem: D-gluconate degradation

- ATP + D-gluconate -> H+ + D-gluconate 6-phosphate + ADP in the cytosol. thermoresistant gluconokinase, encoded by c4225.
Subsystem: sorbitol biosynthesis II

- α-D-glucosamine 6-phosphate + H2O <-> β-D-fructofuranose 6-phosphate + ammonium in the cytosol. glucosamine-6-phosphate isomerase, encoded by c0753.
Subsystem: chitin degradation I (archaea)

- α-D-glucosamine 6-phosphate + H2O <-> β-D-fructofuranose 6-phosphate + ammonium in the cytosol. glucosamine-6-phosphate isomerase, encoded by c0753.
- N-acetyl-D-glucosamine 6-phosphate + H2O -> D-glucosamine 6-phosphate + acetate in the cytosol. N-acetylglucosamine-6-phosphate deacetylase, encoded by (c3892) or (c0752).
Subsystem: N-acetylglucosamine degradation I

- H+ + L-glutamine + 2-oxoglutarate + NADPH -> 2 L-glutamate + NADP+ in the cytosol. glutamate synthase, encoded by (c3974) or (c3973).
Subsystem: L-glutamine degradation II

- L-glutamine + H2O -> L-glutamate + ammonium in the cytosol. GMP synthase [glutamine-hydrolyzing], encoded by (c0041) or (c0749) or (c2552) or (c0040) or (c2550) or (c1947) or (c3973) or (c3974) or (c3345) or (c0605) or (c3026).
Subsystem: L-asparagine biosynthesis III (tRNA-dependent)

- L-glutamine + H2O -> L-glutamate + ammonium in the cytosol. GMP synthase [glutamine-hydrolyzing], encoded by (c0041) or (c0749) or (c2552) or (c0040) or (c2550) or (c1947) or (c3973) or (c3974) or (c3345) or (c0605) or (c3026).
Subsystem: L-glutamine degradation I

- L-glutamine + H2O -> L-glutamate + ammonium in the cytosol. GMP synthase [glutamine-hydrolyzing], encoded by (c0041) or (c0749) or (c2552) or (c0040) or (c2550) or (c1947) or (c3973) or (c3974) or (c3345) or (c0605) or (c3026).
Subsystem: glutaminyl-tRNAgln biosynthesis via transamidation

- L-glutamine + H2O -> L-glutamate + ammonium in the cytosol. GMP synthase [glutamine-hydrolyzing], encoded by (c0041) or (c0749) or (c2552) or (c0040) or (c2550) or (c1947) or (c3973) or (c3974) or (c3345) or (c0605) or (c3026).
- NADP+ + L-glutamate + H2O <-> H+ + ammonium + 2-oxoglutarate + NADPH in the cytosol. glutamate synthase, encoded by (c3974) or (c3973) or (c2162).
Subsystem: L-glutamate biosynthesis I

- ammonium + L-glutamate + ATP -> H+ + L-glutamine + ADP + phosphate in the cytosol. glutamine synthetase, encoded by c4819.
Subsystem: L-glutamine biosynthesis I

- ammonium + L-glutamate + ATP -> H+ + L-glutamine + ADP + phosphate in the cytosol. glutamine synthetase, encoded by c4819.
Subsystem: ammonia assimilation cycle I

- ammonium + L-glutamate + ATP -> H+ + L-glutamine + ADP + phosphate in the cytosol. glutamine synthetase, encoded by c4819.
Subsystem: ammonia assimilation cycle II

- 2 glutathione + hydrogen peroxide -> glutathione disulfide + 2 H2O in the cytosol. vitamin B12 transport periplasmic protein (putative glutathione peroxidase), encoded by c2106.
- glutathione disulfide + NADPH + H+ -> 2 glutathione + NADP+ in the cytosol. glutathione reductase, encoded by c4299.
Subsystem: glutathione-peroxide redox reactions

- L-glutamate + ATP + L-cysteine -> γ-L-glutamyl-L-cysteine + ADP + phosphate + H+ in the cytosol. Glutamate--cysteine ligase, encoded by c3245.
- ATP + glycine + γ-L-glutamyl-L-cysteine -> glutathione + ADP + phosphate + H+ in the cytosol. glutathione synthetase, encoded by c3533.
Subsystem: glutathione biosynthesis

- L-glutamate + ATP + L-cysteine -> γ-L-glutamyl-L-cysteine + ADP + phosphate + H+ in the cytosol. Glutamate--cysteine ligase, encoded by c3245.
Subsystem: homoglutathione biosynthesis

- L-glutamate + ATP + L-cysteine -> γ-L-glutamyl-L-cysteine + ADP + phosphate + H+ in the cytosol. Glutamate--cysteine ligase, encoded by c3245.
Subsystem: ergothioneine biosynthesis I (bacteria)

- H+ + L-glutamate -> CO2 + 4-aminobutanoate in the cytosol. glutamate decarboxylase beta subunit, encoded by (c1922 and c4328) or (c1922 and c4328).
Subsystem: L-glutamate degradation IX (via 4-aminobutanoate)

- NADP+ + L-glutamate + H2O <-> H+ + ammonium + 2-oxoglutarate + NADPH in the cytosol. glutamate synthase, encoded by (c3974) or (c3973) or (c2162).
Subsystem: L-glutamate biosynthesis III

- L-glutamate + ATP -> γ-L-glutamyl 5-phosphate + ADP in the cytosol. glutamate 5-kinase, encoded by c0389.
- γ-L-glutamyl 5-phosphate + NADPH + H+ -> NADP+ + L-glutamate-5-semialdehyde + phosphate in the cytosol. gamma-glutamyl phosphate reductase, encoded by c0390.
Subsystem: L-ornithine biosynthesis II

- glycerol + ATP <-> H+ + sn-glycerol 3-phosphate + ADP in the cytosol. glycerol kinase, encoded by c4878.
- an electron-transfer quinone + sn-glycerol 3-phosphate -> an electron-transfer quinol + glycerone phosphate in the cytosol. anaerobic glycerol-3-phosphate dehydrogenase, encoded by (c2782) or (c4203) or (c2783).
Subsystem: glycerol degradation I

- ethylene glycol + NAD+ <-> glycolaldehyde + NADH + H+ in the cytosol. lactaldehyde reductase (propanediol oxidoreductase), encoded by c3367.
Subsystem: ethylene glycol degradation

- an oxidized unknown electron carrier + glycolate -> a reduced unknown two electron carrier + glyoxylate in the cytosol. glycolate oxidase, encoded by c3709.
- glyoxylate + acetyl-CoA + H2O -> H+ + (S)-malate + CoA in the cytosol. malate synthase A, encoded by (c4971) or (c3705).
Subsystem: glycolate and glyoxylate degradation II

- an oxidized unknown electron carrier + glycolate -> a reduced unknown two electron carrier + glyoxylate in the cytosol. glycolate oxidase, encoded by c3709.
Subsystem: glycolate and glyoxylate degradation III

- a glycerophosphodiester + H2O -> an alcohol + sn-glycerol 3-phosphate + H+ in the cytosol. glycerophosphoryl diester phosphodiesterase, encoded by (c2780) or (c4238).
- an electron-transfer quinone + sn-glycerol 3-phosphate -> an electron-transfer quinol + glycerone phosphate in the cytosol. anaerobic glycerol-3-phosphate dehydrogenase, encoded by (c2782) or (c4203) or (c2783).
Subsystem: glycerophosphodiester degradation

- L-serine + a tetrahydrofolate <-> a 5,10-methylenetetrahydrofolate + glycine + H2O in the cytosol. serine hydroxymethyltransferase, encoded by c3073.
Subsystem: glycine biosynthesis I

- L-serine + a tetrahydrofolate <-> a 5,10-methylenetetrahydrofolate + glycine + H2O in the cytosol. serine hydroxymethyltransferase, encoded by c3073.
- L-serine -> H2O + 2-aminoprop-2-enoate in the cytosol. L-serine dehydratase 2 (L-serine deaminase 2), encoded by (c2219) or (c3870) or (c3365).
Subsystem: glycine betaine degradation I

- L-serine + a tetrahydrofolate <-> a 5,10-methylenetetrahydrofolate + glycine + H2O in the cytosol. serine hydroxymethyltransferase, encoded by c3073.
Subsystem: glycine betaine degradation II (mammalian)

- (R)-S-lactoylglutathione <-> glutathione + methylglyoxal in the cytosol. lactoylglutathione lyase, encoded by c2044.
- (R)-S-lactoylglutathione + H2O -> H+ + glutathione + (R)-lactate in the cytosol. probable hydroxyacylglutathione hydrolase, encoded by c0249.
Subsystem: methylglyoxal degradation I

- (R)-S-lactoylglutathione <-> glutathione + methylglyoxal in the cytosol. lactoylglutathione lyase, encoded by c2044.
- (R)-S-lactoylglutathione + H2O -> H+ + glutathione + (R)-lactate in the cytosol. probable hydroxyacylglutathione hydrolase, encoded by c0249.
Subsystem: PWY-5386-1

- spermidine + glutathione + ATP -> H+ + glutathionylspermidine + ADP + phosphate in the cytosol. bifunctional glutathionylspermidine synthetase/amidase [includes glutathionylspermidine synthase; glutathionylspermidine amidase], encoded by c3725.
Subsystem: glutathionylspermidine biosynthesis

- GTP + H2O -> H+ + formate + 7,8-dihydroneopterin 3'-triphosphate in the cytosol. GTP cyclohydrolase I, encoded by c2688.
- 6-(hydroxymethyl)-7,8-dihydropterin + ATP -> H+ + (7,8-dihydropterin-6-yl)methyl diphosphate + AMP in the cytosol. 2-amino-4-hydroxy-6-hydroxymethyldihydropteridi ne pyrophosphokinase, encoded by c0175.
Subsystem: 6-hydroxymethyl-dihydropterin diphosphate biosynthesis IV (Plasmodium)

- GTP + H2O -> H+ + formate + 7,8-dihydroneopterin 3'-triphosphate in the cytosol. GTP cyclohydrolase I, encoded by c2688.
- 7,8-dihydroneopterin 3'-triphosphate <-> 7,8-dihydromonapterin triphosphate in the cytosol. D-erythro-7,8-dihydroneopterin triphosphate epimerase, encoded by c2846.
Subsystem: tetrahydromonapterin biosynthesis

- GTP + H2O -> H+ + formate + 7,8-dihydroneopterin 3'-triphosphate in the cytosol. GTP cyclohydrolase I, encoded by c2688.
Subsystem: preQ0 biosynthesis

- 3 H2O + GTP -> 2 H+ + diphosphate + 2,5-diamino-6-(5-phospho-D-ribosylamino)pyrimidin-4(3H)-one + formate in the cytosol. GTP cyclohydrolase II, encoded by c1746.
Subsystem: toxoflavin biosynthesis

- guanosine + ATP -> H+ + GMP + ADP in the cytosol. inosine-guanosine kinase, encoded by c0597.
Subsystem: guanine and guanosine salvage III

- guanine + 5-phospho-α-D-ribose 1-diphosphate -> GMP + diphosphate in the cytosol. xanthine phosphoribosyltransferase, encoded by (c0154) or (c0384).
Subsystem: guanine and guanosine salvage II

- guanosine + phosphate <-> guanine + α-D-ribose-1-phosphate in the cytosol. purine nucleoside phosphorylase, encoded by c5468.
- guanine + 5-phospho-α-D-ribose 1-diphosphate -> GMP + diphosphate in the cytosol. xanthine phosphoribosyltransferase, encoded by (c0154) or (c0384).
Subsystem: guanine and guanosine salvage

- D-erythro-7,8-dihydroneopterin -> 6-(hydroxymethyl)-7,8-dihydropterin + glycolaldehyde in the cytosol. dihydroneopterin aldolase, encoded by c3808.
- 6-(hydroxymethyl)-7,8-dihydropterin + ATP -> H+ + (7,8-dihydropterin-6-yl)methyl diphosphate + AMP in the cytosol. 2-amino-4-hydroxy-6-hydroxymethyldihydropteridi ne pyrophosphokinase, encoded by c0175.
Subsystem: 6-hydroxymethyl-dihydropterin diphosphate biosynthesis II (Methanocaldococcus)

- D-erythro-7,8-dihydroneopterin -> 6-(hydroxymethyl)-7,8-dihydropterin + glycolaldehyde in the cytosol. dihydroneopterin aldolase, encoded by c3808.
- 6-[1-hydroxyethyl]-7-methyl-7,8-dihydropterin + ATP -> [1-(2-amino-7-methyl-4-oxo-7,8-dihydro-3H-pteridin-6-yl)]ethyl diphosphate + AMP + H+ in the cytosol. 2-amino-4-hydroxy-6-hydroxymethyldihydropteridi ne pyrophosphokinase, encoded by c0175.
Subsystem: tetrahydromethanopterin biosynthesis

- 6-(hydroxymethyl)-7,8-dihydropterin + ATP -> H+ + (7,8-dihydropterin-6-yl)methyl diphosphate + AMP in the cytosol. 2-amino-4-hydroxy-6-hydroxymethyldihydropteridi ne pyrophosphokinase, encoded by c0175.
Subsystem: 6-hydroxymethyl-dihydropterin diphosphate biosynthesis V (Pyrococcus)

- protoheme + (2E,6E)-farnesyl diphosphate + H2O -> ferroheme o + diphosphate in the cytosol. heme o biosynthesis, encoded by c0539.
Subsystem: heme a biosynthesis

- all apo-acyl carrier proteins + CoA -> adenosine 3',5'-bisphosphate + all holo-acyl carrier proteins + H+ in the cytosol. holo-[acyl-carrier-protein] synthase, encoded by (c0668) or (c3087) or (c4268).
Subsystem: acyl carrier protein activation

- 5-methyltetrahydropteroyl tri-L-glutamate + L-homocysteine -> tetrahydropteroyl tri-L-glutamate + L-methionine in the cytosol. 5-methyltetrahydropteroyltriglutamate- homocysteine methyltransferase, encoded by (c4976) or (c4751).
- ATP + H2O + L-methionine -> S-adenosyl-L-methionine + phosphate + diphosphate in the cytosol. S-adenosylmethionine synthetase, encoded by c3528 and c4547.
Subsystem: S-adenosyl-L-methionine cycle II

- 5-methyltetrahydropteroyl tri-L-glutamate + L-homocysteine -> tetrahydropteroyl tri-L-glutamate + L-methionine in the cytosol. 5-methyltetrahydropteroyltriglutamate- homocysteine methyltransferase, encoded by (c4976) or (c4751).
- L-homocysteine + a 5-methyltetrahydrofolate -> L-methionine + a tetrahydrofolate in the cytosol. methionine synthase (5-methyltetrahydrofolate-homocysteine methyltransferase), encoded by c4976.
Subsystem: L-methionine biosynthesis III